Path2Models BMID000000141045: Ascorbate and aldarate metabolism
Organism: Mesoplasma florum (strain ATCC 33453 / NBRC 100688 / NCTC 11704 / L1)
1 reaction and 1 gene.
The model assigns no subsystems; reactions are grouped by the KEGG pathway of their KEGG reaction, so a group may be only a fragment of its pathway. Arrows are two-way because the pipeline did not curate directions.

reaction | equation | compartment | EC | gene rule | PMID
MNXR60472_i: R07671 | ascorbate + Protein N(pi)-phospho-L-histidine <-> Protein histidine + L-ascorbate-6-phosphate | intracellular | 2.7.1.69 | MFL_RS03415 [Mfl643] | -